Organism: Homo sapiens
Category: Metabolic

## Reactions
1. NADH + Dihydroxyacetone phosphate + Hydrogen Ion => NAD + Glycerol 3-phosphate; catalyst: Glycerol-3-phosphate dehydrogenase [NAD(+)], cytoplasmic (GPD1)
2. Tetradecanoyl-CoA + Glycerol 3-phosphate => Coenzyme A + LPA(14:0/0:0); catalyst: Glycerol-3-phosphate acyltransferase 1, mitochondrial (GPAM)
3. alpha-Linolenoyl-CoA + LPA(14:0/0:0) => Coenzyme A + PA(14:0/18:3(9Z,12Z,15Z)); catalyst: 1-acyl-sn-glycerol-3-phosphate acyltransferase alpha (AGPAT1)
4. Water + PA(14:0/18:3(9Z,12Z,15Z)) => DG(14:0/18:3(9Z,12Z,15Z)/0:0) + Phosphate; catalyst: Phosphatidate phosphatase LPIN1 (LPIN1)
5. DG(14:0/18:3(9Z,12Z,15Z)/0:0) + Eicosadienoyl-CoA => Coenzyme A + TG(14:0/18:3(9Z,12Z,15Z)/20:2(11Z,14Z)); catalyst: Diacylglycerol O-acyltransferase 1 (DGAT1)

## Linked pathways
Glycolysis via Dihydroxyacetone phosphate

## Proteins
Glycerol-3-phosphate acyltransferase 1, mitochondrial (GPAM, Q9HCL2); Glycerol-3-phosphate dehydrogenase [NAD(+)], cytoplasmic (GPD1, P21695); 1-acyl-sn-glycerol-3-phosphate acyltransferase alpha (AGPAT1, Q99943); Diacylglycerol O-acyltransferase 1 (DGAT1, O75907); Phosphatidate phosphatase LPIN1 (LPIN1, Q14693)

## Metabolites
Coenzyme A; DG(14:0/18:3(9Z,12Z,15Z)/0:0); Dihydroxyacetone phosphate; Eicosadienoyl-CoA; Glycerol 3-phosphate; Hydrogen Ion; LPA(14:0/0:0); NAD; NADH; PA(14:0/18:3(9Z,12Z,15Z)); Phosphate; TG(14:0/18:3(9Z,12Z,15Z)/20:2(11Z,14Z)); Tetradecanoyl-CoA; Water; alpha-Linolenoyl-CoA

## Summary
A triglyceride (TG, triacylglycerol, TAG, or triacylglyceride) is an ester derived from glycerol and three fatty acids. Triglycerides are the main constituents of body fat in humans and other animals, as well as vegetable fat. They are also present in the blood to enable the bidirectional transference of adipose fat and blood glucose from the liver, and are a major component of human skin oils. (Wikipedia) De novo biosynthesis of triglycerides is also known as the phosphatidic acid pathway, and it is mainly associated with the liver and adipose tissue. All membrane-localized enzymes are coloured dark green in the image. First, dihydroxyacetone phosphate (or glycerone phosphate) from glycolysis is used by the cytosolic enzyme glycerol-3-phosphate dehydrogenase [NAD(+)] to synthesize sn-glycerol 3-phosphate. Second, the mitochondrial outer membrane enzyme glycerol-3-phosphate acyltransferase esterifies an acyl-group to the sn-1 position of sn-glycerol 3-phosphate to form 1-acyl-sn-glycerol 3-phosphate (lysophosphatidic acid or LPA). The next three steps are localized to the endoplasmic reticulum membrane. The enzyme 1-acyl-sn-glycerol-3-phosphate acyltransferase converts LPA into phosphatidic acid (1,2-diacyl-sn-glycerol 3-phosphate) by esterifying an acyl-group to the sn-2 position of the glycerol backbone. Next, magnesium-dependent phosphatidate phosphatase catalyzes the conversion of phosphatidic acid into diacylglycerol. Last, the enzyme diacylglycerol O-acyltransferase synthesizes triacylglycerol from diacylglycerol and a fatty acyl-CoA.

## References
PMID 18238778, PMID 21873652, PMID 16214399, PMID 8944226, PMID 24549054, PMID 7772607, PMID 14702039, PMID 17974005

Pathway: De Novo Triacylglycerol Biosynthesis TG(14:0/18:3(9Z,12Z,15Z)/20:2(11Z,14Z)) (SMP0032429, PW033328)